EMBL GEMs Treponema succinifaciens DSM 2489: Threonine and Lysine Metabolism
Organism: Treponema succinifaciens DSM 2489
11 reactions and 9 genes.
The model file names no subsystems; reactions are grouped by the subsystem or pathway that their identifiers have in BiGG, VMH, KEGG or MetaCyc, so a group may be only a fragment of its pathway.

reaction | equation | compartment | EC | gene rule | PMID
Aspartate kinase | L-Aspartate + ATP <=> 4-Phospho-L-aspartate + ADP | cytosol | 2.7.2.4 | thrA [WP_013700643_1] | -
L-allo-threonine dehydrogenase | L-Allo-threonine + NADP+ <=> L-2-Amino-3-oxobutanoate + H+ + NADPH | cytosol | 1.1.1.381 | TRESU_RS05285 [WP_013701249_1] | -
Homoserine dehydrogenase (NADPH) | L-Homoserine + NADP+ <=> L-Aspartate 4-semialdehyde + H+ + NADPH | cytosol | 1.1.1.3 | thrA [WP_013700643_1] | -
Dihydrodipicolinate synthase | L-Aspartate 4-semialdehyde + Pyruvate => 2,3-Dihydrodipicolinate + H+ + 2 H2O | cytosol | - | dapA [WP_013700648_1] | -
Dihydrodipicolinate reductase (NADPH) | 2,3-Dihydrodipicolinate + H+ + NADPH => NADP+ + 2,3,4,5-Tetrahydrodipicolinate | cytosol | 1.3.1.26 | dapB [WP_013702192_1] | -
Tetrahydrodipicolinate succinylase | H2O + Succinyl-CoA + 2,3,4,5-Tetrahydrodipicolinate => CoA + N-Succinyl-2-L-amino-6-oxoheptanedioate | cytosol | 2.3.1.117 | - | -
Succinyldiaminopimelate transaminase | 2-Oxoglutarate + N-Succinyl-LL-2,6-diaminoheptanedioate <=> L-Glutamate + N-Succinyl-2-L-amino-6-oxoheptanedioate | cytosol | 2.6.1.17 | TRESU_RS04895 [WP_013701177_1] | -
Succinyl-diaminopimelate desuccinylase | H2O + N-Succinyl-LL-2,6-diaminoheptanedioate => LL-2,6-Diaminoheptanedioate + Succinate | cytosol | 3.5.1.18 | TRESU_RS04600 [WP_013701130_1] | -
Diaminopimelate epimerase | LL-2,6-Diaminoheptanedioate <=> Meso-2,6-Diaminoheptanedioate | cytosol | 5.1.1.7 | - | -
Diaminopimelate decarboxylase | Meso-2,6-Diaminoheptanedioate + H+ => CO2 + L-Lysine | cytosol | 4.1.1.20 | TRESU_RS04205 [WP_013701054_1] or TRESU_RS05080 [WP_013701214_1] | -
Threonine synthase | H2O + O-Phospho-L-homoserine => Phosphate + L-Threonine | cytosol | 4.2.3.1 | thrC [WP_013701474_1] | -

Genes: thrA, TRESU_RS05285, TRESU_RS04205, TRESU_RS05080, dapB, dapA, TRESU_RS04600, TRESU_RS04895, thrC